Nucleotides in an organism or community that the file does not name
Subsystem of SRR9275315.asm1 (Gibbons-Lab/2021_microbiome_course_data), a genome-scale metabolic model of an organism or community that the file does not name. It holds 8 reactions and 7 genes.
The model file names no subsystems; reactions are grouped by the subsystem or pathway that their identifiers have in BiGG, VMH, KEGG or MetaCyc, so a group may be only a fragment of its pathway.

reaction | equation | compartment | EC | gene rule | PMID
ADKd: Adenylate kinase (d form) | DAMP + DATP ⇌ 2 DADP | cytosol | - | k141_84_22 | -
ADPGLC: ADPglucose diphosphatase | ADPglucose + H2O → AMP + D-Glucose 1-phosphate + 2 H+ | cytosol | 3.6.1.13, 3.6.1.21, 3.6.1.9 | - | -
BPNT2: 3'-Phospho-5'-adenylyl sulfate 3'-phosphohydrolase | H2O + 3'-Phosphoadenylyl sulfate → Adenosine 5'-phosphosulfate + Phosphate | cytosol | 3.1.3.7 | k141_293_30 | -
CPK1: Adenylate kinase | CMP + CTP ⇌ 2 CDP | cytosol | - | k141_84_22 | -
CYTK2_1: Adenylate kinase | CTP + DCMP ⇌ CDP + DCDP | cytosol | - | k141_84_22 | -
NDP8: Nucleoside-diphosphatase (dUDP) | DUDP + H2O → DUMP + H+ + Phosphate | cytosol | 3.6.1.23 | k141_384_48 | -
NDPK10: Nucleoside-diphosphate kinase (ATP dIDP) | ATP + DIDP; 2'-deoxyinosine-5'-diphosphate(3-) ⇌ ADP + DITP(4-) | cytosol | 2.7.4.6 | k141_123_42 or k141_84_22 | -
SADT: Sulfate adenylyltransferase | ATP + H+ + Sulfate → Adenosine 5'-phosphosulfate + Diphosphate | cytosol | 2.7.7.4 | k141_293_28 or (k141_293_26 and k141_293_27) | -